One subsystem of azospira_genomic (mishakula-group/community_sampling), a genome-scale metabolic model of an organism or community that the file does not name: 4 reactions and 2 genes.
The model file names no subsystems; reactions are grouped by the subsystem or pathway that their identifiers have in BiGG, VMH, KEGG or MetaCyc, so a group may be only a fragment of its pathway.

- Fumarate0 + Menaquinol 80 -> Succinate0 + Menaquinone 80 in the oryzae_c. fumarate reductase (EC 1.3.5.1), encoded by oryzae_NC_016616_1_2350975_2352750 or oryzae_NC_016616_1_2352799_2353485. Closed in the default model.
- Succinate0 [oryzae_c] + Ubiquinone-80 [oryzae_c] + 0.01 oryzae_SUCDi_oryzae_c upper bound [fraction_reaction] -> Fumarate0 [oryzae_c] + Ubiquinol-80 [oryzae_c]. fumarate reductase complex (i.e. FRD, involved in anaerobic respiration, repressed in aerobic respiration) (EC 1.3.5.1), encoded by oryzae_NC_016616_1_2350975_2352750 or oryzae_NC_016616_1_2352799_2353485.
- Fumarate0 [oryzae_c] + 2-Demethylmenaquinol 80 [oryzae_c] + 0.01 oryzae_rxn08528_oryzae_c0_oryzae_c upper bound [fraction_reaction] -> Succinate0 [oryzae_c] + 2-Demethylmenaquinone 80 [oryzae_c]. fumarate reductase (EC 1.3.5.1), encoded by oryzae_NC_016616_1_2350975_2352750 or oryzae_NC_016616_1_2352799_2353485.
- Fumarate0 [oryzae_c] + mql70 [oryzae_e] + 0.01 oryzae_rxn13706_c0 upper bound [fraction_reaction] <-> Succinate0 [oryzae_c] + Menaquinone 70 [oryzae_e] + 0.01 oryzae_rxn13706_c0 lower bound [fraction_reaction]. succinate dehydrogenase (menaquinol 7:0 proton) (EC 1.3.5.1), encoded by oryzae_NC_016616_1_2350975_2352750 or oryzae_NC_016616_1_2352799_2353485.

Genes: oryzae_NC_016616_1_2350975_2352750, oryzae_NC_016616_1_2352799_2353485

Subsystem: succinate to cytochrome bo oxidase electron transfer